Cardiolipin Biosynthesis CL(14:0/i-14:0/22:0/22:0) (SMP0277467)

Organism: Mus musculus
Category: Metabolite Pathway / Metabolic

Summary:
Cardiolipin (CL) is an important component of the inner mitochondrial membrane where it constitutes about 20% of the total lipid composition. It is essential for the optimal function of numerous enzymes that are involved in mitochondrial energy metabolism (Wikipedia). Cardiolipin biosynthesis occurs mainly in the mitochondria, but there also exists an alternative synthesis route for CDP-diacylglycerol that takes place in the endoplasmic reticulum. This second route may supplement this pathway. All membrane-localized enzymes are coloured dark green in the image. First, dihydroxyacetone phosphate (or glycerone phosphate) from glycolysis is used by the cytosolic enzyme glycerol-3-phosphate dehydrogenase [NAD(+)] to synthesize sn-glycerol 3-phosphate. Second, the mitochondrial outer membrane enzyme glycerol-3-phosphate acyltransferase esterifies an acyl-group to the sn-1 position of sn-glycerol 3-phosphate to form 1-acyl-sn-glycerol 3-phosphate (lysophosphatidic acid or LPA). Third, the enzyme 1-acyl-sn-glycerol-3-phosphate acyltransferase converts LPA into phosphatidic acid (PA or 1,2-diacyl-sn-glycerol 3-phosphate) by esterifying an acyl-group to the sn-2 position of the glycerol backbone. PA is then transferred to the inner mitochondrial membrane to continue cardiolipin synthesis. Fourth, magnesium-dependent phosphatidate cytidylyltransferase catalyzes the conversion of PA into CDP-diacylglycerol. Fifth, CDP-diacylglycerol--glycerol-3-phosphate 3-phosphatidyltransferase synthesizes phosphatidylglycerophosphate (PGP). Sixth, phosphatidylglycerophosphatase and protein-tyrosine phosphatase dephosphorylates PGP to form phosphatidylglycerol (PG). Last, cardiolipin synthase catalyzes the synthesis of cardiolipin by transferring a phosphatidyl group from a second CDP-diacylglycerol to PG. It requires a divalent metal cation cofactor.

References:
PMID 3027100, PMID 3755721, PMID 3015943, PMID 1721057, PMID 16682971, PMID 16141072